Vitamin B6 metabolism in Erysipelotrichaceae nov ERR1203963
Subsystem of AGORA2 Erysipelotrichaceae nov ERR1203963, a genome-scale metabolic model of Erysipelotrichaceae nov ERR1203963, version 2.01. It holds 7 reactions and 6 genes.

reaction | equation | compartment | EC | gene rule | PMID
Erythrose 4-phosphate dehydrogenase | D-Erythrose 4-phosphate + H2O + NAD+ ⇌ 4-Phospho-D-erythronate + 2 H+ + NADH | cytosol | 1.2.1.72 | ERR1203963.contigs.RAST.CDS.1038 | -
Pyridoxine biosynthesis glutamine amidotransferase | Glyceraldehyde 3-phosphate + L-glutamine + D-ribulose 5-phosphate(2-) → L-glutamate + 3 H2O + H+ + phosphate + Pyridoxal 5-phosphate | cytosol | 2.4.2.- | ERR1203963.contigs.RAST.CDS.458 or ERR1203963.contigs.RAST.CDS.457 | -
O-Phospho-4-hydroxy-L-threonine:2-oxoglutarate aminotransferase | L-glutamate + 2-Oxo-3-hydroxy-4-phosphobutanoate ⇌ 2-Oxoglutarate + O-Phospho-4-hydroxy-L-threonine | cytosol | 2.6.1.52 | ERR1203963.contigs.RAST.CDS.1162 | -
4-Hydroxy-L-threonine synthase | H2O + O-Phospho-4-hydroxy-L-threonine → 4-Hydroxy-L-threonine + phosphate | cytosol | 4.2.3.1 | ERR1203963.contigs.RAST.CDS.1780 | -
Pyridoxamine Kinase | ATP + Pyridoxamine → ADP + H+ + Pyridoxamine 5-phosphate | cytosol | 2.7.1.35 | ERR1203963.contigs.RAST.CDS.764 | -
Pyridoxal Kinase | ATP + Pyridoxal → ADP + H+ + Pyridoxal 5-phosphate | cytosol | 2.7.1.35 | ERR1203963.contigs.RAST.CDS.764 | -
Pyridoxine Kinase | ATP + Pyridoxine → ADP + H+ + Pyridoxine 5-phosphate | cytosol | 2.7.1.35 | ERR1203963.contigs.RAST.CDS.764 | -